# De Novo Triacylglycerol Biosynthesis TG(20:3(5Z,8Z,11Z)/16:1(9Z)/18:4(6Z,9Z,12Z,15Z)) (SMP0023124, PW023999)

Organism: Homo sapiens
Category: Metabolic

## Description
A triglyceride (TG, triacylglycerol, TAG, or triacylglyceride) is an ester derived from glycerol and three fatty acids. Triglycerides are the main constituents of body fat in humans and other animals, as well as vegetable fat. They are also present in the blood to enable the bidirectional transference of adipose fat and blood glucose from the liver, and are a major component of human skin oils. (Wikipedia) De novo biosynthesis of triglycerides is also known as the phosphatidic acid pathway, and it is mainly associated with the liver and adipose tissue. All membrane-localized enzymes are coloured dark green in the image. First, dihydroxyacetone phosphate (or glycerone phosphate) from glycolysis is used by the cytosolic enzyme glycerol-3-phosphate dehydrogenase [NAD(+)] to synthesize sn-glycerol 3-phosphate. Second, the mitochondrial outer membrane enzyme glycerol-3-phosphate acyltransferase esterifies an acyl-group to the sn-1 position of sn-glycerol 3-phosphate to form 1-acyl-sn-glycerol 3-phosphate (lysophosphatidic acid or LPA). The next three steps are localized to the endoplasmic reticulum membrane. The enzyme 1-acyl-sn-glycerol-3-phosphate acyltransferase converts LPA into phosphatidic acid (1,2-diacyl-sn-glycerol 3-phosphate) by esterifying an acyl-group to the sn-2 position of the glycerol backbone. Next, magnesium-dependent phosphatidate phosphatase catalyzes the conversion of phosphatidic acid into diacylglycerol. Last, the enzyme diacylglycerol O-acyltransferase synthesizes triacylglycerol from diacylglycerol and a fatty acyl-CoA.

## Steps
1. NADH + Dihydroxyacetone phosphate + Hydrogen Ion => NAD + Glycerol 3-phosphate; catalyst: Glycerol-3-phosphate dehydrogenase [NAD(+)], cytoplasmic (GPD1)
2. Meadoyl-CoA + Glycerol 3-phosphate => Coenzyme A + LPA(20:3(5Z,8Z,11Z)/0:0); catalyst: Glycerol-3-phosphate acyltransferase 1, mitochondrial (GPAM)
3. LPA(20:3(5Z,8Z,11Z)/0:0) + Palmitoleyl-CoA => Coenzyme A + PA(20:3(5Z,8Z,11Z)/16:1(9Z)); catalyst: 1-acyl-sn-glycerol-3-phosphate acyltransferase alpha (AGPAT1)
4. PA(20:3(5Z,8Z,11Z)/16:1(9Z)) + Water => DG(20:3(5Z,8Z,11Z)/16:1(9Z)/0:0) + Phosphate; catalyst: Phosphatidate phosphatase LPIN1 (LPIN1)
5. DG(20:3(5Z,8Z,11Z)/16:1(9Z)/0:0) + Stearidonoyl-CoA => Coenzyme A + TG(20:3(5Z,8Z,11Z)/16:1(9Z)/18:4(6Z,9Z,12Z,15Z)); catalyst: Diacylglycerol O-acyltransferase 1 (DGAT1)

## Linked pathways
Glycolysis via Dihydroxyacetone phosphate

## Proteins
Glycerol-3-phosphate acyltransferase 1, mitochondrial (GPAM, Q9HCL2); Glycerol-3-phosphate dehydrogenase [NAD(+)], cytoplasmic (GPD1, P21695); 1-acyl-sn-glycerol-3-phosphate acyltransferase alpha (AGPAT1, Q99943); Diacylglycerol O-acyltransferase 1 (DGAT1, O75907); Phosphatidate phosphatase LPIN1 (LPIN1, Q14693)

## Metabolites
Coenzyme A; DG(20:3(5Z,8Z,11Z)/16:1(9Z)/0:0); Dihydroxyacetone phosphate; Glycerol 3-phosphate; Hydrogen Ion; LPA(20:3(5Z,8Z,11Z)/0:0); Meadoyl-CoA; NAD; NADH; PA(20:3(5Z,8Z,11Z)/16:1(9Z)); Palmitoleyl-CoA; Phosphate; Stearidonoyl-CoA; TG(20:3(5Z,8Z,11Z)/16:1(9Z)/18:4(6Z,9Z,12Z,15Z)); Water

## References
PMID 18238778, PMID 21873652, PMID 16214399, PMID 8944226, PMID 24549054, PMID 7772607, PMID 14702039, PMID 17974005